Citric acid cycle in Escherichia coli O104 H4 str GOS2
Subsystem of AGORA2 Escherichia coli O104 H4 str GOS2, a genome-scale metabolic model of Escherichia coli O104 H4 str GOS2, version 2.01. It holds 26 reactions and 38 genes.

1. aconitase (half-reaction A, Citrate hydro-lyase) (ACONTa), EC 4.2.1.3
   Citrate ⇌ cis-Aconitate + H2O  (cytosol)
   Genes: IQC_RS0103010 or (IQC_RS0114660 and IQC_RS0114660)

2. aconitase (half-reaction B, Isocitrate hydro-lyase) (ACONTb), EC 4.2.1.3
   cis-Aconitate + H2O ⇌ Isocitrate  (cytosol)
   Genes: IQC_RS0103010 or (IQC_RS0114660 and IQC_RS0114660)

3. isocitrate dehydrogenase NAD irreversible (ICDHxi)
   Isocitrate + NAD+ → 2-Oxoglutarate + CO2 + NADH  (cytosol)

4. 2-oxoglutarate dehydrogenase (r0163c), EC 1.2.4.2
   2-Oxoglutarate + H+ + Thiamine diphosphate → 3-Carboxy-1-hydroxypropyl-ThPP + CO2  (cytosol)
   Genes: 1038927.5.599_13.peg or 1038927.5.888_11.peg or 1038927.5.889_12.peg

5. 3-Carboxy-1-hydroxypropyl-ThPP:lipoamide (3CARLPDH), EC 1.2.4.2
   3-Carboxy-1-hydroxypropyl-ThPP + lipoamide ⇌ S-Succinyldihydrolipoamide + Thiamine diphosphate  (cytosol)
   Genes: 1038927.5.599_13.peg or 1038927.5.888_11.peg or 1038927.5.889_12.peg

6. Isocitrate Dehydrogenase (NADP) (ICDHy), EC 1.1.1.42
   Isocitrate + NADP+ → 2-Oxoglutarate + CO2 + NADPH  (cytosol)
   Genes: 1038927.5.3885_7.peg

7. Isocitrate lyase (ICL), EC 4.1.3.1
   Isocitrate → glyoxylate + Succinate  (cytosol)
   Genes: 1038927.5.91_41.peg

8. succinate dehydrogenase (SUCD1i)
   FAD + Succinate → FADH2 + Fumarate  (cytosol)

9. fumarate reductase (FRD2), EC 1.3.99.1
   Fumarate + Menaquinol 8 → Menaquinone 8 + Succinate  (cytosol)
   Genes: 1038927.5.2544_24.peg or 1038927.5.2545_26.peg

10. Malate dehydrogenase (menaquinone 8 as acceptor) (MDH3), EC 1.1.5.4
   L-malate + Menaquinone 8 → Menaquinol 8 + Oxaloacetate  (cytosol)
   Genes: 1038927.5.1171_40.peg

11. Malate Dehydrogenase (MDH), EC 1.1.1.299, 1.1.1.37
   L-malate + NAD+ ⇌ H+ + NADH + Oxaloacetate  (cytosol)
   Genes: 1038927.5.3193_38.peg or 1038927.5.411_38.peg

12. ITP oxaloacetate carboxy lyase adding ITP phosphoenolpyruvate forming, irreversible (OAACLi)
   ITP(3-) + Oxaloacetate → CO2 + IDP(3-) + Phosphoenolpyruvate  (cytosol)
   Genes: IQC_RS0112325 or WP_000050117.1

13. Oxaloacetate synthase, reversible (OAASr), EC 2.3.3.1, 2.3.3.3, 4.1.3.7
   Citrate + CoA + H+ ⇌ Acetyl-CoA + H2O + Oxaloacetate  (cytosol)
   Genes: 1038927.5.882.peg

14. phosphoenolpyruvate carboxykinase (PPCK), EC 4.1.1.49
   ATP + Oxaloacetate → ADP + CO2 + Phosphoenolpyruvate  (cytosol)
   Genes: IQC_RS0109865

15. succinate dehydrogenase (irreversible) (menaquinone8) (SUCDimq)
   Menaquinone 8 + Succinate → Fumarate + Menaquinol 8  (cytosol)
   Genes: 1038927.5.884_29.peg or 1038927.5.885_33.peg

16. fumarate reductase (FRD3), EC 1.3.99.1
   2-Demethylmenaquinol 8 + Fumarate → 2-Demethylmenaquinone 8 + Succinate  (cytosol)
   Genes: 1038927.5.2544_24.peg or 1038927.5.2545_26.peg

17. succinate dehydrogenase (irreversible) (SUCDi), EC 1.3.5.2
   Ubiquinone-8 + Succinate → Fumarate + Ubiquinol-8  (cytosol)
   Genes: 1038927.5.884_29.peg or 1038927.5.885_33.peg

18. fumarate reductase (FRD7), EC 1.3.99.1
   Fumarate + Ubiquinol-8 → Ubiquinone-8 + Succinate  (cytosol)

19. succinyl-CoA synthetase (ADP-forming) (SUCOAS), EC 6.2.1.5
   ATP + CoA + Succinate ⇌ ADP + phosphate + Succinyl-CoA  (cytosol)
   Genes: 1038927.5.890_21.peg or 1038927.5.891_20.peg

20. succinyl-CoA:enzyme N6-(dihydrolipoyl)lysine S-succinyltransferase, irreversible (r0556ci)
   dihydrolipoamide + Succinyl-CoA → S-Succinyldihydrolipoamide + CoA  (cytosol)
   Genes: 1038927.5.599_13.peg or 1038927.5.888_11.peg or 1038927.5.889_12.peg

21. Fumarase (FUM), EC 4.2.1.2
   Fumarate + H2O ⇌ L-malate  (cytosol)
   Genes: 1038927.5.2560_36.peg or 1038927.5.3674_34.peg or 1038927.5.4501_36.peg or 1038927.5.4502_34.peg

22. (S)-Malate:FAD oxidoreductase, irreversible (MALFADOi)
   FAD + L-malate → FADH2 + Oxaloacetate  (cytosol)
   Genes: IQC_RS0105905 or WP_000758086.1

23. Malate dehydrogenase (ubiquinone 8 as acceptor) (MDH2), EC 1.1.5.4
   L-malate + Ubiquinone-8 → Oxaloacetate + Ubiquinol-8  (cytosol)
   Genes: 1038927.5.1171_40.peg

24. malic enzyme (NAD) (ME1), EC 1.1.1.38
   L-malate + NAD+ → CO2 + NADH + Pyruvate  (cytosol)
   Genes: IQC_RS0108045 or WP_000433475.1

25. Citrate Lyase (CITL), EC 4.1.3.6
   Citrate → Acetate + Oxaloacetate  (cytosol)
   Genes: IQC_RS0113165 or IQC_RS0113160 or IQC_RS0113170

26. succinate dehyrdogenase (SUCD4), EC 1.3.99.1
   FADH2 + Ubiquinone-8 ⇌ FAD + Ubiquinol-8  (cytosol)
   Genes: ((WP_000775540.1 or IQC_RS0104460 or IQC_RS0112760) and (IQC_RS0112765 or IQC_RS0104465)) or IQC_RS0104450 or IQC_RS0104455

Genes: 1038927.5.599_13.peg, 1038927.5.888_11.peg, 1038927.5.889_12.peg, IQC_RS0103010, IQC_RS0114660, IQC_RS0113165, IQC_RS0113160, IQC_RS0113170, 1038927.5.2544_24.peg, 1038927.5.2545_26.peg, 1038927.5.2560_36.peg, 1038927.5.3674_34.peg, 1038927.5.4501_36.peg, 1038927.5.4502_34.peg, 1038927.5.3885_7.peg, 1038927.5.91_41.peg, IQC_RS0105905, WP_000758086.1, 1038927.5.3193_38.peg, 1038927.5.411_38.peg, 1038927.5.1171_40.peg, IQC_RS0108045, WP_000433475.1, IQC_RS0112325, WP_000050117.1, 1038927.5.882.peg, IQC_RS0109865, WP_000775540.1, IQC_RS0104460, IQC_RS0112760, IQC_RS0112765, IQC_RS0104465, IQC_RS0104450, IQC_RS0104455, 1038927.5.884_29.peg, 1038927.5.885_33.peg, 1038927.5.890_21.peg, 1038927.5.891_20.peg